Iron uptake and metabolism in an organism or community that the file does not name
Subsystem of 459 (emmaatlls/git_repository_emma), a genome-scale metabolic model of an organism or community that the file does not name. It holds 10 reactions and 9 genes.
The model file names no subsystems; reactions are grouped by the subsystem or pathway that their identifiers have in BiGG, VMH, KEGG or MetaCyc, so a group may be only a fragment of its pathway.

reaction | equation | compartment | EC | gene rule | PMID
CMCBTFtonex: Carboxymycobactin transport via ton system  extracellular | Iron(III) chelated carboxymycobactin T (R=8 carbon, final carbon is carboxyl group) [extracellular space] + H+ [periplasm] → Iron(III) chelated carboxymycobactin T (R=8 carbon, final carbon is carboxyl group) [periplasm] + H+ [cytosol] | several | - | FOINLA_04214 and FOINLA_04215 and FOINLA_05474 | -
CMCBTFabcpp: Carboxymycobactin transport via ABC system  periplasm | ATP [cytosol] + Iron(III) chelated carboxymycobactin T (R=8 carbon, final carbon is carboxyl group) [periplasm] + H2O [cytosol] → ADP [cytosol] + Iron(III) chelated carboxymycobactin T (R=8 carbon, final carbon is carboxyl group) [cytosol] + H+ [cytosol] + Phosphate [cytosol] | several | - | FOINLA_02200 or (FOINLA_04784 and FOINLA_04785) | -
CMCBTFtpp: Carboxymycobactin secretion  to periplasm | Carboxymycobactin T (R=8 carbon, final carbon is carboxyl group) [cytosol] + H+ [periplasm] → Carboxymycobactin T (R=8 carbon, final carbon is carboxyl group) [periplasm] + H+ [cytosol] | several | - | - | -
CMCBTFtex: Carboxymycobactin secretion  to extracellular | Carboxymycobactin T (R=8 carbon, final carbon is carboxyl group) [periplasm] + H+ [periplasm] → Carboxymycobactin T (R=8 carbon, final carbon is carboxyl group) [extracellular space] + H+ [cytosol] | several | - | - | -
FE3DCIT2abcpp: Iron transport from ferric dicitrate via ABC system  periplasm | ATP [cytosol] + Fe(III)dicitrate [periplasm] + H2O [cytosol] → ADP [cytosol] + Fe(III)dicitrate [cytosol] + H+ [cytosol] + Phosphate [cytosol] | several | - | FOINLA_02200 or (FOINLA_04784 and FOINLA_04785) | -
FE3DCITR3: Ferric dicitrate reductase  fmn | 2 Fe(III)dicitrate + Reduced FMN → 4 Citrate + 2 Fe2+ + FMN C17H19N4O9P + 2 H+ | cytosol | - | FOINLA_04170 | -
FE3PYOVD2tonex: Ferrypioverdine  Pputida specific  Ton dependent transport | Ferrypyoverdine P putida KT2440 specific [extracellular space] + H+ [periplasm] → Ferrypyoverdine P putida KT2440 specific [periplasm] + H+ [cytosol] | several | - | FOINLA_04214 and FOINLA_04215 and FOINLA_05474 | -
FE3PYOVDDR2: Ferrypyoverdine  dissociation reduction  Pputida specific | 2 Ferrypyoverdine P putida KT2440 specific + Reduced pyrroloquinoline-quinone ⇌ 2 Fe2+ + 2 H+ + Pyrroloquinoline-quinone + 2 Pyoverdine P putida specific | periplasm | - | - | -
PYOVD2tex: Pyoverdine export system | ATP [cytosol] + H2O [cytosol] + Pyoverdine P putida specific [periplasm] → ADP [cytosol] + H+ [cytosol] + Phosphate [cytosol] + Pyoverdine P putida specific [extracellular space] | several | - | FOINLA_04954 and FOINLA_04955 | -
FE3PYOVDL2: Ferripyoverdine complex formation  P putida KT2440 specific | Iron (Fe3+) + Pyoverdine P putida specific ⇌ Ferrypyoverdine P putida KT2440 specific | extracellular space | - | none (spontaneous) | -

Genes: FOINLA_02200, FOINLA_04784, FOINLA_04785, FOINLA_04214, FOINLA_04215, FOINLA_05474, FOINLA_04170, FOINLA_04954, FOINLA_04955